AraRoot (ssbio/AraRoot): Alanine, aspartate and glutamate metabolism
Organism: Arabidopsis thaliana
25 reactions and 26 genes.
The model file names no subsystems; reactions are grouped by the subsystem or pathway that their identifiers have in BiGG, VMH, KEGG or MetaCyc, so a group may be only a fragment of its pathway.

- H2O + CO2 + NH3 + 2 ATP → Carbamoylphosphate + Phosphate + 2 ADP in the compartment p. Carbon-dioxide:ammonia ligase, encoded by CARB [AT1G29900].
- H+ + NADPH + NH3 + 2-Oxoglutarate → H2O + NADP + L-Glutamate in the compartment p. L-Glutamate:NADP+ oxidoreductase (deaminating), encoded by AT1G51720 or GDH3 [AT3G03910] or GDH2 [AT5G07440] or GDH1 [AT5G18170].
- NH3 + L-Glutamate + ATP → L-Glutamine + Phosphate + ADP in the compartment p. L-Glutamate:ammonia ligase (ADP-forming), encoded by GS2 [AT5G35630].
- H+ + NADH + 2-Oxoglutarate + L-Glutamine → NAD + 2 L-Glutamate in the compartment p. L-glutamate:NAD+ oxidoreductase (transaminating), encoded by GLT1 [AT5G53460].
- 2-Oxoglutarate + L-Aspartate ⇌ L-Glutamate + Oxaloacetate in the compartment p. L-Aspartate:2-oxoglutarate aminotransferase, no gene assigned.
- 2-Oxoglutarate + L-Alanine ⇌ L-Glutamate + Pyruvate in the compartment x. L-Alanine:2-oxoglutarate aminotransferase, encoded by AlaAT1 [AT1G17290] or GGT1 [AT1G23310] or AOAT2 [AT1G70580] or ALAAT2 [AT1G72330].
- NH3 + L-Aspartate + ATP → L-Asparagine + PPi + AMP in the compartment x. L-Aspartate:ammonia ligase (AMP-forming), encoded by ASN1 [AT3G47340] or ASN3 [AT5G10240] or ASN2 [AT5G65010].
- H2O + L-Asparagine ⇌ NH3 + L-Aspartate in the cytosol. L-Asparagine amidohydrolase, encoded by ASPGB1 [AT3G16150] or ASPGA1 [AT5G08100] or NIT4 [AT5G22300].
- 2-Oxoglutarate + L-Aspartate ⇌ L-Glutamate + Oxaloacetate in the cytosol. L-Aspartate:2-oxoglutarate aminotransferase, no gene assigned.
- NH3 + L-Glutamate + ATP → L-Glutamine + Phosphate + ADP in the cytosol. L-Glutamate:ammonia ligase (ADP-forming), encoded by GS2 [AT5G35630].
- H2O + L-Glutamine → NH3 + L-Glutamate in the cytosol. L-Glutamine amidohydrolase, encoded by emb1997 [AT2G28880] or GLU2 [AT2G41220] or GLU1 [AT5G04140] or GLT1 [AT5G53460].
- 2-Oxoglutarate + L-Alanine ⇌ L-Glutamate + Pyruvate in the cytosol. L-Alanine:2-oxoglutarate aminotransferase, encoded by AlaAT1 [AT1G17290] or GGT1 [AT1G23310] or AOAT2 [AT1G70580] or ALAAT2 [AT1G72330].
- Glycine + Pyruvate ⇌ L-Alanine + Glyoxalate in the cytosol. L-Alanine:glyoxylate aminotransferase, encoded by AGT2 [AT4G39660].
- L-Glutamate → CO2 + GABA in the cytosol. L-Glutamate 1-carboxy-lyase, no gene assigned.
- 2 H2O + NAD + 1-Pyrroline-5-carboxylate ⇌ H+ + NADH + L-Glutamate in the cytosol. L-1-Pyrroline-5-carboxylate:NAD+ oxidoreductase, encoded by ALDH12A1 [AT5G62530].
- L-Glutamine + D-fructose-6-phosphate ⇌ D-Glucosamine phosphate + L-Glutamate in the cytosol. L-Glutamine:D-fructose-6-phosphate aminotransferase (hexose, encoded by GFAT [AT3G24090].
- L-Aspartate + Citrulline + ATP → L-Argininosuccinate + PPi + AMP in the cytosol. L-Citrulline:L-aspartate ligase (AMP-forming), encoded by AT4G24830.
- L-Argininosuccinate → L-Arginine + Fumarate in the cytosol. N-(L-Argininosuccinate) arginie-lyase, encoded by AT5G10920.
- 2 H2O + NAD + 1-Pyrroline-5-carboxylate → H+ + NADH + L-Glutamate in the mitochondrion. L-1-Pyrroline-5-carboxylate:NAD+ oxidoreductase, encoded by ALDH12A1 [AT5G62530].
- L-Glutamate + H2O + NADP ⇌ 2-Oxoglutarate + NADPH + NH3 + H+ in the mitochondrion. L-Glutamate:NADP+ oxidoreductase (deaminating), encoded by AT1G51720 or GDH3 [AT3G03910] or GDH2 [AT5G07440] or GDH1 [AT5G18170].
- NH3 + L-Glutamate + ATP → L-Glutamine + Phosphate + ADP in the mitochondrion. L-Glutamate:ammonia ligase (ADP-forming), encoded by GS2 [AT5G35630].
- H2O + NAD + 4-Oxobutanoate → H+ + NADH + Succinate in the mitochondrion. Succinate-semialdehyde:NAD+ oxidoreductase, encoded by ALDH5F1 [AT1G79440].
- H2O + NADP + 4-Oxobutanoate → H+ + NADPH + Succinate in the mitochondrion. Succinate-semialdehyde:NADP+ oxidoreductase, encoded by ALDH5F1 [AT1G79440].
- L-Aspartate + Citrulline + ATP → L-Argininosuccinate + PPi + AMP in the compartment p. L-Citrulline:L-aspartate ligase (AMP-forming), encoded by AT4G24830.
- L-Argininosuccinate → L-Arginine + Fumarate in the compartment p. N-(L-Argininosuccinate) arginie-lyase, encoded by AT5G10920.

Genes: GLT1, CARB, AT1G51720, GDH3, GDH2, GDH1, GS2, emb1997, GLU2, GLU1, AlaAT1, GGT1, AOAT2, ALAAT2, ASN1, ASN3, ASN2, ASPGB1, ASPGA1, NIT4, ALDH12A1, ALDH5F1, AT5G10920, AT4G24830, AGT2, GFAT